Transport, extracellular in Sarcina nov ERR1022468 (part 2 of 2)
Subsystem of AGORA2 Sarcina nov ERR1022468, a genome-scale metabolic model of Sarcina nov ERR1022468, version 2.01. It holds 147 reactions and 127 genes.

- ATP [cytosol] + Glycylphenylalanine [extracellular space] + H2O [cytosol] => ADP [cytosol] + Glycylphenylalanine [cytosol] + H+ [cytosol] + phosphate [cytosol]. Glycyl-L-phenylalanine transport via ABC system, encoded by ERR1022468.contigs.RAST.CDS.2357 or ERR1022468.contigs.RAST.CDS.2359 or ERR1022468.contigs.RAST.CDS.2358 or (ERR1022468.contigs.RAST.CDS.159 or ERR1022468.contigs.RAST.CDS.2356 or ERR1022468.contigs.RAST.CDS.2709 or ERR1022468.contigs.RAST.CDS.162 or ERR1022468.contigs.RAST.CDS.178).
- ATP [cytosol] + Glycylproline [extracellular space] + H2O [cytosol] => ADP [cytosol] + Glycylproline [cytosol] + H+ [cytosol] + phosphate [cytosol]. Glycyl-L-proline transport via ABC system, encoded by ERR1022468.contigs.RAST.CDS.2357 or ERR1022468.contigs.RAST.CDS.2359 or ERR1022468.contigs.RAST.CDS.2358 or (ERR1022468.contigs.RAST.CDS.178 or ERR1022468.contigs.RAST.CDS.162 or ERR1022468.contigs.RAST.CDS.2709 or ERR1022468.contigs.RAST.CDS.2356 or ERR1022468.contigs.RAST.CDS.159).
- ATP [cytosol] + Glycyl-L-tyrosine [extracellular space] + H2O [cytosol] => ADP [cytosol] + Glycyl-L-tyrosine [cytosol] + H+ [cytosol] + phosphate [cytosol]. Glycyl-L-tyrosine transport via ABC system, encoded by ERR1022468.contigs.RAST.CDS.2357 or ERR1022468.contigs.RAST.CDS.2359 or ERR1022468.contigs.RAST.CDS.2358 or (ERR1022468.contigs.RAST.CDS.159 or ERR1022468.contigs.RAST.CDS.2356 or ERR1022468.contigs.RAST.CDS.178 or ERR1022468.contigs.RAST.CDS.162 or ERR1022468.contigs.RAST.CDS.2709).
- H2O [extracellular space] <=> H2O [cytosol]. H2O Transport via Diffusion, no gene assigned.
- Hydrogen [cytosol] <=> Hydrogen [extracellular space]. hydrogen transport, no gene assigned.
- ATP [cytosol] + H2O [cytosol] + Protoheme [extracellular space] => ADP [cytosol] + H+ [cytosol] + Protoheme [cytosol] + phosphate [cytosol]. Heme transport via ABC system (EC 3.6.3.41), no gene assigned.
- ATP [cytosol] + H2O [cytosol] + hexanesulfonate [extracellular space] => ADP [cytosol] + H+ [cytosol] + hexanesulfonate [cytosol] + phosphate [cytosol]. hexanesulfonate transport via ABC system, encoded by unknown gene and ERR1022468.contigs.RAST.CDS.841 and unknown gene.
- ATP [cytosol] + H2O [cytosol] + Hg2+ [cytosol] => ADP [cytosol] + H+ [cytosol] + Hg2+ [extracellular space] + phosphate [cytosol]. Mercury (Hg+2) ABC transporter, encoded by ERR1022468.contigs.RAST.CDS.3174 or ERR1022468.contigs.RAST.CDS.1559 or ERR1022468.contigs.RAST.CDS.2868.
- Hypoxanthine [extracellular space] => Hypoxanthine [cytosol]. Hypoxanthine transport irreversible, encoded by ERR1022468.contigs.RAST.CDS.3157 or ERR1022468.contigs.RAST.CDS.2103.
- H+ [extracellular space] + L-isoleucine [extracellular space] <=> H+ [cytosol] + L-isoleucine [cytosol]. L-isoleucine reversible transport via proton symport, encoded by ERR1022468.contigs.RAST.CDS.1273.
- H+ [extracellular space] + Inosine [extracellular space] <=> H+ [cytosol] + Inosine [cytosol]. Inosine Transport in via Proton Symport, Reversible, encoded by ERR1022468.contigs.RAST.CDS.1296.
- ATP [cytosol] + H2O [cytosol] + Isethionic acid [extracellular space] => ADP [cytosol] + H+ [cytosol] + Isethionic acid [cytosol] + phosphate [cytosol]. isethionate transport via ABC system, encoded by unknown gene and ERR1022468.contigs.RAST.CDS.841 and unknown gene.
- L-cysteate(1-) [extracellular space] + ATP [cytosol] + H2O [cytosol] => L-cysteate(1-) [cytosol] + ADP [cytosol] + H+ [cytosol] + phosphate [cytosol]. L-cysteate transport via ABC system, encoded by ERR1022468.contigs.RAST.CDS.841 and unknown genes.
- H+ [extracellular space] + L-leucine [extracellular space] <=> H+ [cytosol] + L-leucine [cytosol]. L-leucine reversible transport via proton symport, encoded by ERR1022468.contigs.RAST.CDS.1273.
- ATP [cytosol] + H2O [cytosol] + Maltohexaose [extracellular space] => ADP [cytosol] + H+ [cytosol] + Maltohexaose [cytosol] + phosphate [cytosol]. maltohexaose transport via ABC system, encoded by ERR1022468.contigs.RAST.CDS.3000 or (ERR1022468.contigs.RAST.CDS.2999 or ERR1022468.contigs.RAST.CDS.1939) or ERR1022468.contigs.RAST.CDS.2998 or ERR1022468.contigs.RAST.CDS.3003.
- ATP [cytosol] + H2O [cytosol] + maltotriose [extracellular space] => ADP [cytosol] + H+ [cytosol] + maltotriose [cytosol] + phosphate [cytosol]. Maltotriose transport via ABC system (EC 3.6.3), encoded by (ERR1022468.contigs.RAST.CDS.1939 or ERR1022468.contigs.RAST.CDS.2999) and ERR1022468.contigs.RAST.CDS.3000 and ERR1022468.contigs.RAST.CDS.2998 and ERR1022468.contigs.RAST.CDS.3003.
- ATP [cytosol] + H2O [cytosol] + Maltose [extracellular space] => ADP [cytosol] + H+ [cytosol] + Maltose [cytosol] + phosphate [cytosol]. maltose transport via ABC system (EC 3.6.3.19), encoded by ERR1022468.contigs.RAST.CDS.2998 or ((ERR1022468.contigs.RAST.CDS.3587 or ERR1022468.contigs.RAST.CDS.2894) and (ERR1022468.contigs.RAST.CDS.3586 or ERR1022468.contigs.RAST.CDS.1215 or ERR1022468.contigs.RAST.CDS.2895) and ERR1022468.contigs.RAST.CDS.3585) or ERR1022468.contigs.RAST.CDS.2561 or ((ERR1022468.contigs.RAST.CDS.1939 or ERR1022468.contigs.RAST.CDS.2999) and ERR1022468.contigs.RAST.CDS.3000 and ERR1022468.contigs.RAST.CDS.3003).
- Maltose [extracellular space] + Phosphoenolpyruvate [cytosol] => Maltose 6-phosphate [cytosol] + Pyruvate [cytosol]. maltose transport via PEP:Pyr PTS, encoded by ERR1022468.contigs.RAST.CDS.794 and (ERR1022468.contigs.RAST.CDS.2298 or ERR1022468.contigs.RAST.CDS.1828) and (ERR1022468.contigs.RAST.CDS.2298 or ERR1022468.contigs.RAST.CDS.1828) and unknown gene.
- ATP [cytosol] + H2O [cytosol] + mannotriose (beta-1,4) [extracellular space] => ADP [cytosol] + H+ [cytosol] + mannotriose (beta-1,4) [cytosol] + phosphate [cytosol]. mannotriose transport via ABC transporter, no gene assigned.
- D-Mannose [extracellular space] + Phosphoenolpyruvate [cytosol] => D-Mannose 6-phosphate [cytosol] + Pyruvate [cytosol]. D-mannose transport via PEP:Pyr PTS, encoded by ERR1022468.contigs.RAST.CDS.794 and ERR1022468.contigs.RAST.CDS.3094 and ERR1022468.contigs.RAST.CDS.3094 and ERR1022468.contigs.RAST.CDS.3094 and unknown gene.
- H+ [extracellular space] + Melibiose [extracellular space] <=> H+ [cytosol] + Melibiose [cytosol]. Melibiose transport in via symport, reversible, encoded by ERR1022468.contigs.RAST.CDS.901 or ERR1022468.contigs.RAST.CDS.3583 or ERR1022468.contigs.RAST.CDS.484.
- ATP [cytosol] + H2O [cytosol] + L-methionyl-L-alanine [extracellular space] => ADP [cytosol] + H+ [cytosol] + L-methionyl-L-alanine [cytosol] + phosphate [cytosol]. L-methionyl-L-alanine transport via ABC system, encoded by ERR1022468.contigs.RAST.CDS.2357 or ERR1022468.contigs.RAST.CDS.2359 or ERR1022468.contigs.RAST.CDS.2358 or (ERR1022468.contigs.RAST.CDS.2356 or ERR1022468.contigs.RAST.CDS.159 or ERR1022468.contigs.RAST.CDS.2709 or ERR1022468.contigs.RAST.CDS.162 or ERR1022468.contigs.RAST.CDS.178).
- ATP [cytosol] + H2O [cytosol] + D-Methionine [extracellular space] => ADP [cytosol] + H+ [cytosol] + D-Methionine [cytosol] + phosphate [cytosol]. D-methionine transport via ABC system, encoded by ERR1022468.contigs.RAST.CDS.2815 and ERR1022468.contigs.RAST.CDS.2816 and unknown gene.
- ATP [cytosol] + H2O [cytosol] + L-Methionine Sulfoxide [extracellular space] => ADP [cytosol] + H+ [cytosol] + L-Methionine Sulfoxide [cytosol] + phosphate [cytosol]. L-methionine S-oxide transport via ABC system, encoded by ERR1022468.contigs.RAST.CDS.2816 and unknown gene and ERR1022468.contigs.RAST.CDS.2815.
- ATP [cytosol] + H2O [cytosol] + L-methionine-R-sulfoxide [extracellular space] => ADP [cytosol] + H+ [cytosol] + L-methionine-R-sulfoxide [cytosol] + phosphate [cytosol]. L-methionine R-oxide transport via ABC system, encoded by ERR1022468.contigs.RAST.CDS.2815 and ERR1022468.contigs.RAST.CDS.2816 and unknown gene.
- ATP [cytosol] + H2O [cytosol] + L-methionine [extracellular space] => ADP [cytosol] + H+ [cytosol] + L-methionine [cytosol] + phosphate [cytosol]. L-methionine transport via ABC system, encoded by ERR1022468.contigs.RAST.CDS.2815 and ERR1022468.contigs.RAST.CDS.2816 and unknown gene.
- Menaquinone 7 [extracellular space] => Menaquinone 7 [cytosol]. Menaquinone secretion (menaquinone 7), no gene assigned.
- D-Mannitol [extracellular space] + Phosphoenolpyruvate [cytosol] => D-Mannitol 1-phosphate [cytosol] + Pyruvate [cytosol]. mannitol transport via PEP:Pyr PTS, encoded by ERR1022468.contigs.RAST.CDS.3119 and unknown gene and ERR1022468.contigs.RAST.CDS.794 and ERR1022468.contigs.RAST.CDS.3119 and unknown gene.
- H+ [extracellular space] + Mn2+ [extracellular space] => H+ [cytosol] + Mn2+ [cytosol]. manganese transport in via proton symport, no gene assigned.
- ATP [cytosol] + H2O [cytosol] + Molybdate [extracellular space] => ADP [cytosol] + H+ [cytosol] + Molybdate [cytosol] + phosphate [cytosol]. molybdate transport via ABC system (EC 3.6.3.29), encoded by ERR1022468.contigs.RAST.CDS.1906.
- ATP [cytosol] + H2O [cytosol] + 3-(n-Morpholino)Propanesulfonic Acid [extracellular space] => ADP [cytosol] + H+ [cytosol] + 3-(n-Morpholino)Propanesulfonic Acid [cytosol] + phosphate [cytosol]. MOPS transport via ABC system, encoded by unknown gene and ERR1022468.contigs.RAST.CDS.841 and unknown gene.
- ATP [cytosol] + H2O [cytosol] + methanesulfonate [extracellular space] => ADP [cytosol] + H+ [cytosol] + methanesulfonate [cytosol] + phosphate [cytosol]. methanesulfonate transport via ABC system (periplasm), encoded by ERR1022468.contigs.RAST.CDS.841 and unknown genes.
- H+ [extracellular space] + Sodium [cytosol] <=> H+ [cytosol] + Sodium [extracellular space]. Sodium Proton Antiporter (H:Na Is 1:1), encoded by ERR1022468.contigs.RAST.CDS.3560 or ERR1022468.contigs.RAST.CDS.1116 or (unknown gene and ERR1022468.contigs.RAST.CDS.1116).
- Ammonium [extracellular space] <=> Ammonium [cytosol]. Transport of Ammonium ion (EC 3.2.1.18), no gene assigned.
- NMN [extracellular space] => NMN [cytosol]. NMN permease, encoded by ERR1022468.contigs.RAST.CDS.487.
- H+ [extracellular space] + Nitrite [extracellular space] <=> H+ [cytosol] + Nitrite [cytosol]. nitrite transport in via proton symport, reversible, encoded by ERR1022468.contigs.RAST.CDS.3024 or ERR1022468.contigs.RAST.CDS.1706.
- ATP [cytosol] + H2O [cytosol] + Nitrate [extracellular space] => ADP [cytosol] + H+ [cytosol] + Nitrate [cytosol] + phosphate [cytosol]. nitrate transport via ABC system, encoded by ERR1022468.contigs.RAST.CDS.843.
- O2 [extracellular space] => O2 [cytosol]. O2 transport in via diffusion, no gene assigned.
- H+ [extracellular space] + octadecanoate (n-C18:0) [extracellular space] => H+ [cytosol] + octadecanoate (n-C18:0) [cytosol]. Octadecanoate transport via proton symport, no gene assigned.
- ATP [cytosol] + H2O [cytosol] + Lead [cytosol] => ADP [cytosol] + H+ [cytosol] + Lead [extracellular space] + phosphate [cytosol]. Lead (Pb+2) ABC transporter, encoded by ERR1022468.contigs.RAST.CDS.3174 or ERR1022468.contigs.RAST.CDS.2868 or ERR1022468.contigs.RAST.CDS.1559.
- H+ [extracellular space] + L-phenylalanine [extracellular space] <=> H+ [cytosol] + L-phenylalanine [cytosol]. L-phenylalanine reversible transport via proton symport, no gene assigned.
- ATP [cytosol] + H2O [cytosol] + phosphate [extracellular space] => ADP [cytosol] + H+ [cytosol] + 2 phosphate [cytosol]. phosphate transport via ABC system (EC 3.6.3.27), encoded by ERR1022468.contigs.RAST.CDS.2094 and ERR1022468.contigs.RAST.CDS.2095 and ERR1022468.contigs.RAST.CDS.2093 and ERR1022468.contigs.RAST.CDS.2092.
- 3 Sodium [extracellular space] + phosphate [extracellular space] => 3 Sodium [cytosol] + phosphate [cytosol]. PIt7ir, encoded by ERR1022468.contigs.RAST.CDS.2997 or ERR1022468.contigs.RAST.CDS.787.
- ATP [cytosol] + H2O [cytosol] + L-proline [extracellular space] => ADP [cytosol] + H+ [cytosol] + phosphate [cytosol] + L-proline [cytosol]. L-proline transport via ABC system, encoded by ERR1022468.contigs.RAST.CDS.1678 or ERR1022468.contigs.RAST.CDS.3329.
- ATP [cytosol] + H2O [cytosol] + Putrescine [extracellular space] => ADP [cytosol] + H+ [cytosol] + phosphate [cytosol] + Putrescine [cytosol]. Putrescine-ABC transport (EC 3.6.3.31), encoded by ERR1022468.contigs.RAST.CDS.2574 and ERR1022468.contigs.RAST.CDS.2575 and ERR1022468.contigs.RAST.CDS.2573 and unknown genes and (ERR1022468.contigs.RAST.CDS.3018 or ERR1022468.contigs.RAST.CDS.2572) and unknown gene.
- H+ [extracellular space] + Riboflavin [extracellular space] <=> H+ [cytosol] + Riboflavin [cytosol]. riboflavin transport in via proton symport reversible, encoded by ERR1022468.contigs.RAST.CDS.3453.
- Phosphoenolpyruvate [cytosol] + Salicin [extracellular space] => Pyruvate [cytosol] + Salicin 6-phosphate [cytosol]. salicin transport via PEP:Pyr PTS, encoded by (ERR1022468.contigs.RAST.CDS.3113 or ERR1022468.contigs.RAST.CDS.1254 or ERR1022468.contigs.RAST.CDS.430) and ERR1022468.contigs.RAST.CDS.794 and (ERR1022468.contigs.RAST.CDS.3113 or ERR1022468.contigs.RAST.CDS.1254 or ERR1022468.contigs.RAST.CDS.430) and (ERR1022468.contigs.RAST.CDS.3113 or ERR1022468.contigs.RAST.CDS.1254 or ERR1022468.contigs.RAST.CDS.430) and unknown gene.
- Phosphoenolpyruvate [cytosol] + D-glucitol [extracellular space] => Pyruvate [cytosol] + D-Sorbitol 6-phosphate [cytosol]. D sorbitol transport via PEPPyr PTS, encoded by unknown genes and ERR1022468.contigs.RAST.CDS.794 and unknown genes.
- H+ [extracellular space] + L-serine [extracellular space] <=> H+ [cytosol] + L-serine [cytosol]. L-serine reversible transport via proton symport, no gene assigned.
- ATP [cytosol] + H2O [cytosol] + Siroheme [extracellular space] => ADP [cytosol] + H+ [cytosol] + phosphate [cytosol] + Siroheme [cytosol]. Siroheme transport via ABC system, no gene assigned.
- H+ [extracellular space] + sulfate [extracellular space] <=> H+ [cytosol] + sulfate [cytosol]. sulfate transport in via proton symport, no gene assigned.
- ATP [cytosol] + H2O [cytosol] + Spermidine [extracellular space] => ADP [cytosol] + H+ [cytosol] + phosphate [cytosol] + Spermidine [cytosol]. spermidine transport via ABC system (EC 3.6.3.31), encoded by unknown gene and (ERR1022468.contigs.RAST.CDS.2572 or ERR1022468.contigs.RAST.CDS.3018) and unknown gene and ERR1022468.contigs.RAST.CDS.2574 and ERR1022468.contigs.RAST.CDS.2575 and ERR1022468.contigs.RAST.CDS.2573 and unknown gene.
- ATP [cytosol] + H2O [cytosol] + Stachyose [extracellular space] => ADP [cytosol] + H+ [cytosol] + phosphate [cytosol] + Stachyose [cytosol]. stachyose transport via ABC system (import), no gene assigned.
- H+ [extracellular space] + Succinate [extracellular space] <=> H+ [cytosol] + Succinate [cytosol]. succinate transport via proton symport, no gene assigned.
- Phosphoenolpyruvate [cytosol] + Sucrose [extracellular space] => Pyruvate [cytosol] + Sucrose 6-phosphate [cytosol]. sucrose transport via PEP:Pyr PTS (EC 2.7.1.69), encoded by unknown gene and (ERR1022468.contigs.RAST.CDS.2013 or ERR1022468.contigs.RAST.CDS.2031 or ERR1022468.contigs.RAST.CDS.1462) and ERR1022468.contigs.RAST.CDS.794 and (ERR1022468.contigs.RAST.CDS.1462 or ERR1022468.contigs.RAST.CDS.2013 or ERR1022468.contigs.RAST.CDS.2031).
- ATP [cytosol] + H2O [cytosol] + sulfoacetate [extracellular space] => ADP [cytosol] + H+ [cytosol] + phosphate [cytosol] + sulfoacetate [cytosol]. sulfoacetate transport via ABC system, encoded by unknown genes and ERR1022468.contigs.RAST.CDS.841.
- ATP [cytosol] + H2O [cytosol] + Taurine [extracellular space] => ADP [cytosol] + H+ [cytosol] + phosphate [cytosol] + Taurine [cytosol]. taurine transport via ABC system (EC 3.6.3.36), encoded by (unknown gene and ERR1022468.contigs.RAST.CDS.841 and unknown gene) or ERR1022468.contigs.RAST.CDS.843.
- H+ [extracellular space] + Thymidine [extracellular space] <=> H+ [cytosol] + Thymidine [cytosol]. Thymidine Transport in via Proton Symport Reversible, encoded by ERR1022468.contigs.RAST.CDS.1296.
- H+ [cytosol] + Thiamin [extracellular space] <=> H+ [extracellular space] + Thiamin [cytosol]. Thiamine Transport in via Proton Antiport, encoded by ERR1022468.contigs.RAST.CDS.2164.
- Phosphoenolpyruvate [cytosol] + Trehalose [extracellular space] => Pyruvate [cytosol] + alpha,alpha-Trehalose 6-phosphate [cytosol]. trehalose transport via PEP:Pyr PTS (EC 2.7.1.69), encoded by ERR1022468.contigs.RAST.CDS.794 and unknown gene and (ERR1022468.contigs.RAST.CDS.1673 or ERR1022468.contigs.RAST.CDS.3033) and (ERR1022468.contigs.RAST.CDS.3033 or ERR1022468.contigs.RAST.CDS.1673).
- H+ [extracellular space] + L-tryptophan [extracellular space] <=> H+ [cytosol] + L-tryptophan [cytosol]. L-tryptophan reversible transport via proton symport, encoded by ERR1022468.contigs.RAST.CDS.3382.
- H+ [extracellular space] + L-tyrosine [extracellular space] <=> H+ [cytosol] + L-tyrosine [cytosol]. L-tyrosine reversible transport via proton symport, no gene assigned.
- H+ [extracellular space] + uracil [extracellular space] => H+ [cytosol] + uracil [cytosol]. uracil transport in via proton symport, encoded by ERR1022468.contigs.RAST.CDS.2164 or ERR1022468.contigs.RAST.CDS.2950.
- Urea [extracellular space] <=> Urea [cytosol]. Urea Transport via Facilitate Diffusion, encoded by ERR1022468.contigs.RAST.CDS.2404.
- H+ [extracellular space] + Uridine [extracellular space] <=> H+ [cytosol] + Uridine [cytosol]. Uridine Transport in via Proton Symport Reversible, encoded by ERR1022468.contigs.RAST.CDS.1296.
- H+ [extracellular space] + L-valine [extracellular space] <=> H+ [cytosol] + L-valine [cytosol]. L-valine reversible transport via proton symport, encoded by ERR1022468.contigs.RAST.CDS.1273.
- aldehydo-D-xylose [extracellular space] <=> aldehydo-D-xylose [cytosol]. D-Xylose Reversible Transport, encoded by ERR1022468.contigs.RAST.CDS.3439 or ERR1022468.contigs.RAST.CDS.3605 or ERR1022468.contigs.RAST.CDS.3601.
- ATP [cytosol] + H2O [cytosol] + Zinc [extracellular space] => ADP [cytosol] + H+ [cytosol] + phosphate [cytosol] + Zinc [cytosol]. zinc transport via ABC system (EC 3.6.3.5), encoded by unknown gene and ERR1022468.contigs.RAST.CDS.3156 and unknown gene.
- L-glutamate [extracellular space] + Sodium [extracellular space] => L-glutamate [cytosol] + Sodium [cytosol]. Major Facilitator (Mfs) Tcdb:2.A.18.6.3, encoded by (ERR1022468.contigs.RAST.CDS.2921 or ERR1022468.contigs.RAST.CDS.3181) or ERR1022468.contigs.RAST.CDS.2970.
- L-arginine [extracellular space] + Ornithine [cytosol] <=> L-arginine [cytosol] + Ornithine [extracellular space]. Y+Lat2 Utilized Transport, encoded by ERR1022468.contigs.RAST.CDS.2749 or ERR1022468.contigs.RAST.CDS.3194.
- Chloride [extracellular space] <=> Chloride [cytosol]. Major Facilitator(MFS) TCDB:2.A.1.14.6, encoded by ERR1022468.contigs.RAST.CDS.1003 or ERR1022468.contigs.RAST.CDS.2555.
- ATP [cytosol] + Cu2+ [extracellular space] + H2O [cytosol] => ADP [cytosol] + Cu2+ [cytosol] + H+ [cytosol] + phosphate [cytosol]. Copper transport via ABC system (EC 3.6.3.4), encoded by ERR1022468.contigs.RAST.CDS.1559 or ERR1022468.contigs.RAST.CDS.2868 or ERR1022468.contigs.RAST.CDS.3174.
- ATP [cytosol] + Cu2+ [cytosol] + H2O [cytosol] => ADP [cytosol] + Cu2+ [extracellular space] + H+ [cytosol] + phosphate [cytosol]. Copper export via ATPase (EC 3.6.3, 3.6.3.4), encoded by ERR1022468.contigs.RAST.CDS.3174 or ERR1022468.contigs.RAST.CDS.1559 or ERR1022468.contigs.RAST.CDS.2868.
- potassium [extracellular space] <=> potassium [cytosol]. potassium transport via uniport reversible (facilitated diffusion), no gene assigned.
- H+ [extracellular space] + potassium [cytosol] => H+ [cytosol] + potassium [extracellular space]. potassium proton antiporter irreversible, encoded by (ERR1022468.contigs.RAST.CDS.2346 or ERR1022468.contigs.RAST.CDS.1070) or ERR1022468.contigs.RAST.CDS.1390 or (ERR1022468.contigs.RAST.CDS.2345 or ERR1022468.contigs.RAST.CDS.1391 or ERR1022468.contigs.RAST.CDS.1071).
- ATP [cytosol] + H2O [cytosol] + magnesium [extracellular space] => ADP [cytosol] + H+ [cytosol] + magnesium [cytosol] + phosphate [cytosol]. magnesium transport via ABC system (EC 3.6.3.2), no gene assigned.
- magnesium [cytosol] <=> magnesium [extracellular space]. magnesium transport in/out via permease (no H+), encoded by ERR1022468.contigs.RAST.CDS.1173.
- ATP [cytosol] + H2O [cytosol] + D-ribose [cytosol] => ADP [cytosol] + H+ [cytosol] + phosphate [cytosol] + D-ribose [extracellular space]. D-ribose transport out via ABC system, encoded by ERR1022468.contigs.RAST.CDS.277 and unknown genes.
- ATP [cytosol] + H2O [cytosol] + D-ribose [extracellular space] => ADP [cytosol] + H+ [cytosol] + phosphate [cytosol] + D-ribose [cytosol]. D-ribose transport via ABC system (EC 3.6.3.17), encoded by unknown genes and ERR1022468.contigs.RAST.CDS.277.